blankName (saracardoso/Metabolic_Models): Transport reactions (part 16 of 21)
Organism: Homo sapiens
4034 reactions and 586 genes.

3019. Transport of LeuProArg, Extracellular
   H+ [extracellular] + Leucyl-Prolyl-Arginine [extracellular] -> H+ [cytosol] + Leucyl-Prolyl-Arginine [cytosol]
   Genes: SLC15A1 or SLC15A2 Closed in the default model.

3020. Transport of LeuSerTrp, Extracellular
   H+ [extracellular] + Leucyl-Seryl-Tryptophan [extracellular] -> H+ [cytosol] + Leucyl-Seryl-Tryptophan [cytosol]
   Genes: SLC15A1 or SLC15A2 Closed in the default model.

3021. Transport of LeuTrp, Extracellular
   H+ [extracellular] + Leucyl-Tryptophan [extracellular] -> H+ [cytosol] + Leucyl-Tryptophan [cytosol]
   Genes: SLC15A1 or SLC15A2 Closed in the default model.

3022. Transport of LeuTrpArg, Extracellular
   H+ [extracellular] + Leucyl-Tryptophanyl-Arginine [extracellular] -> H+ [cytosol] + Leucyl-Tryptophanyl-Arginine [cytosol]
   Genes: SLC15A1 or SLC15A2 Closed in the default model.

3023. Transport of Leutyrtyr, Extracellular
   H+ [extracellular] + Leucyl-Tyrosyl-Tyrosine [extracellular] -> H+ [cytosol] + Leucyl-Tyrosyl-Tyrosine [cytosol]
   Genes: SLC15A1 or SLC15A2 Closed in the default model.

3024. Transport of LeuVal, Extracellular
   H+ [extracellular] + Leucyl-Valine [extracellular] -> H+ [cytosol] + Leucyl-Valine [cytosol]
   Genes: SLC15A1 or SLC15A2 Closed in the default model.

3025. Transport of LysArgLeu, Extracellular
   H+ [extracellular] + Lysyl-Arginyl-Leucine [extracellular] -> H+ [cytosol] + Lysyl-Arginyl-Leucine [cytosol]
   Genes: SLC15A1 or SLC15A2 Closed in the default model.

3026. Transport of LysCysHis, Extracellular
   H+ [extracellular] + Lysyl-Cysteinyl-Histidine [extracellular] -> H+ [cytosol] + Lysyl-Cysteinyl-Histidine [cytosol]
   Genes: SLC15A1 or SLC15A2 Closed in the default model.

3027. Transport of LysGlnPhe, Extracellular
   H+ [extracellular] + Lysyl-Glutaminyl-Phenylalanine [extracellular] -> H+ [cytosol] + Lysyl-Glutaminyl-Phenylalanine [cytosol]
   Genes: SLC15A1 or SLC15A2 Closed in the default model.

3028. Transport of LysGluGlu, Extracellular
   H+ [extracellular] + Lysyl-Glutamyl-Glutamate [extracellular] -> H+ [cytosol] + Lysyl-Glutamyl-Glutamate [cytosol]
   Genes: SLC15A1 or SLC15A2 Closed in the default model.

3029. Transport of LysLysLys, Extracellular
   H+ [extracellular] + Lysyl-Lysyl-Lysine [extracellular] -> H+ [cytosol] + Lysyl-Lysyl-Lysine [cytosol]
   Genes: SLC15A1 or SLC15A2 Closed in the default model.

3030. Transport of LysPheIle, Extracellular
   H+ [extracellular] + Lysyl-Phenylalanyl-Isoleucine [extracellular] -> H+ [cytosol] + Lysyl-Phenylalanyl-Isoleucine [cytosol]
   Genes: SLC15A1 or SLC15A2 Closed in the default model.

3031. Transport of LysTrpArg, Extracellular
   H+ [extracellular] + Lysyl-Tryptophanyl-Arginine [extracellular] -> H+ [cytosol] + Lysyl-Tryptophanyl-Arginine [cytosol]
   Genes: SLC15A1 or SLC15A2 Closed in the default model.

3032. Transport of LystyrIle, Extracellular
   H+ [extracellular] + Lysyl-Tyrosyl-Isoleucine [extracellular] -> H+ [cytosol] + Lysyl-Tyrosyl-Isoleucine [cytosol]
   Genes: SLC15A1 or SLC15A2 Closed in the default model.

3033. Transport of LysValPhe, Extracellular
   H+ [extracellular] + Lysyl-Valyl-Phenylalanine [extracellular] -> H+ [cytosol] + Lysyl-Valyl-Phenylalanine [cytosol]
   Genes: SLC15A1 or SLC15A2 Closed in the default model.

3034. Transport of LysValTrp, Extracellular
   H+ [extracellular] + Lysyl-Valyl-Tryptophan [extracellular] -> H+ [cytosol] + Lysyl-Valyl-Tryptophan [cytosol]
   Genes: SLC15A1 or SLC15A2 Closed in the default model.

3035. Transport of MetArgLeu, Extracellular
   H+ [extracellular] + Methionyl-Arginyl-Leucine [extracellular] -> H+ [cytosol] + Methionyl-Arginyl-Leucine [cytosol]
   Genes: SLC15A1 or SLC15A2 Closed in the default model.

3036. Transport of MetAsntyr, Extracellular
   H+ [extracellular] + Methionyl-Asparaginyl-Tyrosine [extracellular] -> H+ [cytosol] + Methionyl-Asparaginyl-Tyrosine [cytosol]
   Genes: SLC15A1 or SLC15A2 Closed in the default model.

3037. Transport of MetGlntyr, Extracellular
   H+ [extracellular] + Methionyl-Glutaminyl-Tyrosine [extracellular] -> H+ [cytosol] + Methionyl-Glutaminyl-Tyrosine [cytosol]
   Genes: SLC15A1 or SLC15A2 Closed in the default model.

3038. Transport of MetGlyArg, Extracellular
   H+ [extracellular] + Methionyl-Glycyl-Arginine [extracellular] -> H+ [cytosol] + Methionyl-Glycyl-Arginine [cytosol]
   Genes: SLC15A1 or SLC15A2 Closed in the default model.

3039. Transport of MetHisLys, Extracellular
   H+ [extracellular] + Methionyl-Histidyl-Lysine [extracellular] -> H+ [cytosol] + Methionyl-Histidyl-Lysine [cytosol]
   Genes: SLC15A1 or SLC15A2 Closed in the default model.

3040. Transport of MetMetIle, Extracellular
   H+ [extracellular] + Methionyl-Methionyl-Isoleucine [extracellular] -> H+ [cytosol] + Methionyl-Methionyl-Isoleucine [cytosol]
   Genes: SLC15A1 or SLC15A2 Closed in the default model.

3041. Transport of MetPheArg, Extracellular
   H+ [extracellular] + Methionyl-Phenylalanyl-Arginine [extracellular] -> H+ [cytosol] + Methionyl-Phenylalanyl-Arginine [cytosol]
   Genes: SLC15A1 or SLC15A2 Closed in the default model.

3042. Transport of MetTrpPhe, Extracellular
   H+ [extracellular] + Methionyl-Tryptophanyl-Phenylalanine [extracellular] -> H+ [cytosol] + Methionyl-Tryptophanyl-Phenylalanine [cytosol]
   Genes: SLC15A1 or SLC15A2 Closed in the default model.

3043. Transport of PheAsnMet, Extracellular
   H+ [extracellular] + Phenylalanyl-Asparaginyl-Methionine [extracellular] -> H+ [cytosol] + Phenylalanyl-Asparaginyl-Methionine [cytosol]
   Genes: SLC15A1 or SLC15A2 Closed in the default model.

3044. Transport of PheAsp, Extracellular
   H+ [extracellular] + Phenylalanyl-Aspartate [extracellular] -> H+ [cytosol] + Phenylalanyl-Aspartate [cytosol]
   Genes: SLC15A1 or SLC15A2 Closed in the default model.

3045. Transport of PheGlnPhe, Extracellular
   H+ [extracellular] + Phenylalanyl-Glutaminyl-Phenylalanine [extracellular] -> H+ [cytosol] + Phenylalanyl-Glutaminyl-Phenylalanine [cytosol]
   Genes: SLC15A1 or SLC15A2 Closed in the default model.

3046. Transport of PheLeu, Extracellular
   H+ [extracellular] + Phenylalanyl-Leucine [extracellular] -> H+ [cytosol] + Phenylalanyl-Leucine [cytosol]
   Genes: SLC15A1 or SLC15A2 Closed in the default model.

3047. Transport of PheLeuAsp, Extracellular
   H+ [extracellular] + Phenylalanyl-Leucyl-Aspartate [extracellular] -> H+ [cytosol] + Phenylalanyl-Leucyl-Aspartate [cytosol]
   Genes: SLC15A1 or SLC15A2 Closed in the default model.

3048. Transport of PheLeuHis, Extracellular
   H+ [extracellular] + Phenylalanyl-Leucyl-Histidine [extracellular] -> H+ [cytosol] + Phenylalanyl-Leucyl-Histidine [cytosol]
   Genes: SLC15A1 or SLC15A2 Closed in the default model.

3049. Transport of PheLysAla, Extracellular
   H+ [extracellular] + Phenylalanyl-Lysyl-Alanine [extracellular] -> H+ [cytosol] + Phenylalanyl-Lysyl-Alanine [cytosol]
   Genes: SLC15A1 or SLC15A2 Closed in the default model.

3050. Transport of PheLysPro, Extracellular
   H+ [extracellular] + Phenylalanyl-Lysyl-Proline [extracellular] -> H+ [cytosol] + Phenylalanyl-Lysyl-Proline [cytosol]
   Genes: SLC15A1 or SLC15A2 Closed in the default model.

3051. Transport of PhePhe, Extracellular
   H+ [extracellular] + Phenylalanyl-Phenylalanine [extracellular] -> H+ [cytosol] + Phenylalanyl-Phenylalanine [cytosol]
   Genes: SLC15A1 or SLC15A2 Closed in the default model.

3052. Transport of PhePheAsn, Extracellular
   H+ [extracellular] + Phenylalanyl-Phenylalaninyl-Asparagine [extracellular] -> H+ [cytosol] + Phenylalanyl-Phenylalaninyl-Asparagine [cytosol]
   Genes: SLC15A1 or SLC15A2 Closed in the default model.

3053. Transport of PhePheThr, Extracellular
   H+ [extracellular] + Phenylalanyl-Phenylalaninyl-Threonine [extracellular] -> H+ [cytosol] + Phenylalanyl-Phenylalaninyl-Threonine [cytosol]
   Genes: SLC15A1 or SLC15A2 Closed in the default model.

3054. Transport of PheProArg, Extracellular
   H+ [extracellular] + Phenylalanyl-Prolyl-Arginine [extracellular] -> H+ [cytosol] + Phenylalanyl-Prolyl-Arginine [cytosol]
   Genes: SLC15A1 or SLC15A2 Closed in the default model.

3055. Transport of PheSerTrp, Extracellular
   H+ [extracellular] + Phenylalanyl-Seryl-Tryptophan [extracellular] -> H+ [cytosol] + Phenylalanyl-Seryl-Tryptophan [cytosol]
   Genes: SLC15A1 or SLC15A2 Closed in the default model.

3056. Transport of PheThrLys, Extracellular
   H+ [extracellular] + Phenylalanyl-Threonyl-Lysine [extracellular] -> H+ [cytosol] + Phenylalanyl-Threonyl-Lysine [cytosol]
   Genes: SLC15A1 or SLC15A2 Closed in the default model.

3057. Transport of PheTrpLeu, Extracellular
   H+ [extracellular] + Phenylalanyl-Tryptophanyl-Leucine [extracellular] -> H+ [cytosol] + Phenylalanyl-Tryptophanyl-Leucine [cytosol]
   Genes: SLC15A1 or SLC15A2 Closed in the default model.

3058. Transport of Phetyr, Extracellular
   H+ [extracellular] + Phenylalanyl-Tyrosine [extracellular] -> H+ [cytosol] + Phenylalanyl-Tyrosine [cytosol]
   Genes: SLC15A1 or SLC15A2 Closed in the default model.

3059. Transport of PhetyrGln, Extracellular
   H+ [extracellular] + Phenylalanyl-Tyrosinyl-Glutamine [extracellular] -> H+ [cytosol] + Phenylalanyl-Tyrosinyl-Glutamine [cytosol]
   Genes: SLC15A1 or SLC15A2 Closed in the default model.

3060. Transport of PhetyrLys, Extracellular
   H+ [extracellular] + Phenylalanyl-Tyrosinyl-Lysine [extracellular] -> H+ [cytosol] + Phenylalanyl-Tyrosinyl-Lysine [cytosol]
   Genes: SLC15A1 or SLC15A2 Closed in the default model.

3061. Transport of ProArgAsp, Extracellular
   H+ [extracellular] + Prolyl-Arginyl-Aspartate [extracellular] -> H+ [cytosol] + Prolyl-Arginyl-Aspartate [cytosol]
   Genes: SLC15A1 or SLC15A2 Closed in the default model.

3062. Transport of ProArgCys, Extracellular
   H+ [extracellular] + Prolyl-Arginyl-Cysteine [extracellular] -> H+ [cytosol] + Prolyl-Arginyl-Cysteine [cytosol]
   Genes: SLC15A1 or SLC15A2 Closed in the default model.

3063. Transport of ProAsnCys, Extracellular
   H+ [extracellular] + Prolyl-Asparaginyl-Cysteine [extracellular] -> H+ [cytosol] + Prolyl-Asparaginyl-Cysteine [cytosol]
   Genes: SLC15A1 or SLC15A2 Closed in the default model.

3064. Transport of ProCys, Extracellular
   H+ [extracellular] + Prolyl-Cysteine [extracellular] -> H+ [cytosol] + Prolyl-Cysteine [cytosol]
   Genes: SLC15A1 or SLC15A2 Closed in the default model.

3065. Transport of ProGlnPro, Extracellular
   H+ [extracellular] + Prolyl-Glutaminyl-Proline [extracellular] -> H+ [cytosol] + Prolyl-Glutaminyl-Proline [cytosol]
   Genes: SLC15A1 or SLC15A2 Closed in the default model.

3066. Transport of ProGluLys, Extracellular
   H+ [extracellular] + Prolyl-Glutamatsyl-Lysine [extracellular] -> H+ [cytosol] + Prolyl-Glutamatsyl-Lysine [cytosol]
   Genes: SLC15A1 or SLC15A2 Closed in the default model.

3067. Transport of ProHis, Extracellular
   H+ [extracellular] + Prolyl-Histidine [extracellular] -> H+ [cytosol] + Prolyl-Histidine [cytosol]
   Genes: SLC15A1 or SLC15A2 Closed in the default model.

3068. Transport of ProHistyr, Extracellular
   H+ [extracellular] + Prolyl-Histidyl-Tyrosine [extracellular] -> H+ [cytosol] + Prolyl-Histidyl-Tyrosine [cytosol]
   Genes: SLC15A1 or SLC15A2 Closed in the default model.

3069. Transport of ProLeuArg, Extracellular
   H+ [extracellular] + Prolyl-Leucyl-Arginine [extracellular] -> H+ [cytosol] + Prolyl-Leucyl-Arginine [cytosol]
   Genes: SLC15A1 or SLC15A2 Closed in the default model.

3070. Transport of ProLysPro, Extracellular
   H+ [extracellular] + Prolyl-Lysyl-Proline [extracellular] -> H+ [cytosol] + Prolyl-Lysyl-Proline [cytosol]
   Genes: SLC15A1 or SLC15A2 Closed in the default model.

3071. Transport of ProPhe, Extracellular
   H+ [extracellular] + Prolyl-Phenylalanine [extracellular] -> H+ [cytosol] + Prolyl-Phenylalanine [cytosol]
   Genes: SLC15A1 or SLC15A2 Closed in the default model.

3072. Transport of ProProArg, Extracellular
   H+ [extracellular] + Prolyl-Prolyl-Arginine [extracellular] -> H+ [cytosol] + Prolyl-Prolyl-Arginine [cytosol]
   Genes: SLC15A1 or SLC15A2 Closed in the default model.

3073. Transport of ProProPro, Extracellular
   H+ [extracellular] + Prolyl-Prolyl-Proline [extracellular] -> H+ [cytosol] + Prolyl-Prolyl-Proline [cytosol]
   Genes: SLC15A1 or SLC15A2 Closed in the default model.

3074. Transport of ProTrpLys, Extracellular
   H+ [extracellular] + Prolyl-Tryptophanyl-Lysine [extracellular] -> H+ [cytosol] + Prolyl-Tryptophanyl-Lysine [cytosol]
   Genes: SLC15A1 or SLC15A2 Closed in the default model.

3075. Transport of ProTrpThr, Extracellular
   H+ [extracellular] + Prolyl-Tryptophanyl-Threonine [extracellular] -> H+ [cytosol] + Prolyl-Tryptophanyl-Threonine [cytosol]
   Genes: SLC15A1 or SLC15A2 Closed in the default model.

3076. Transport of ProValGln, Extracellular
   H+ [extracellular] + Prolyl-Valyl-Glutamine [extracellular] -> H+ [cytosol] + Prolyl-Valyl-Glutamine [cytosol]
   Genes: SLC15A1 or SLC15A2 Closed in the default model.

3077. Transport of SerArgAla, Extracellular
   H+ [extracellular] + Seryl-Arginyl-Alanine [extracellular] -> H+ [cytosol] + Seryl-Arginyl-Alanine [cytosol]
   Genes: SLC15A1 or SLC15A2 Closed in the default model.

3078. Transport of SerArgTrp, Extracellular
   H+ [extracellular] + Seryl-Arginyl-Tryptophan [extracellular] -> H+ [cytosol] + Seryl-Arginyl-Tryptophan [cytosol]
   Genes: SLC15A1 or SLC15A2 Closed in the default model.

3079. Transport of SerCysArg, Extracellular
   H+ [extracellular] + Seryl-Cysteinyl-Arginine [extracellular] -> H+ [cytosol] + Seryl-Cysteinyl-Arginine [cytosol]
   Genes: SLC15A1 or SLC15A2 Closed in the default model.

3080. Transport of SerGlyGlu, Extracellular
   H+ [extracellular] + Seryl-Glycyl-Glutamate [extracellular] -> H+ [cytosol] + Seryl-Glycyl-Glutamate [cytosol]
   Genes: SLC15A1 or SLC15A2 Closed in the default model.

3081. Transport of SerLysHis, Extracellular
   H+ [extracellular] + Seryl-Lysyl-Histidine [extracellular] -> H+ [cytosol] + Seryl-Lysyl-Histidine [cytosol]
   Genes: SLC15A1 or SLC15A2 Closed in the default model.

3082. Transport of SerPheLys, Extracellular
   H+ [extracellular] + Seryl-Phenylalanyl-Lysine [extracellular] -> H+ [cytosol] + Seryl-Phenylalanyl-Lysine [cytosol]
   Genes: SLC15A1 or SLC15A2 Closed in the default model.

3083. Transport of SerTrpHis, Extracellular
   H+ [extracellular] + Seryl-Tryptophanyl-Histidine [extracellular] -> H+ [cytosol] + Seryl-Tryptophanyl-Histidine [cytosol]
   Genes: SLC15A1 or SLC15A2 Closed in the default model.

3084. Transport of ThrArgtyr, Extracellular
   H+ [extracellular] + Threonyl-Arginyl-Tyrosine [extracellular] -> H+ [cytosol] + Threonyl-Arginyl-Tyrosine [cytosol]
   Genes: SLC15A1 or SLC15A2 Closed in the default model.

3085. Transport of ThrAsntyr, Extracellular
   H+ [extracellular] + Threonyl-Asparaginyl-Tyrosine [extracellular] -> H+ [cytosol] + Threonyl-Asparaginyl-Tyrosine [cytosol]
   Genes: SLC15A1 or SLC15A2 Closed in the default model.

3086. Transport of ThrGlnGlu, Extracellular
   H+ [extracellular] + Threonyl-Glutaminyl-Glutamate [extracellular] -> H+ [cytosol] + Threonyl-Glutaminyl-Glutamate [cytosol]
   Genes: SLC15A1 or SLC15A2 Closed in the default model.

3087. Transport of ThrGlntyr, Extracellular
   H+ [extracellular] + Threonyl-Glutaminyl-Tyrosine [extracellular] -> H+ [cytosol] + Threonyl-Glutaminyl-Tyrosine [cytosol]
   Genes: SLC15A1 or SLC15A2 Closed in the default model.

3088. Transport of ThrHisHis, Extracellular
   H+ [extracellular] + Threonyl-Histidinyl-Histidine [extracellular] -> H+ [cytosol] + Threonyl-Histidinyl-Histidine [cytosol]
   Genes: SLC15A1 or SLC15A2 Closed in the default model.

3089. Transport of ThrIleArg, Extracellular
   H+ [extracellular] + Threonyl-Isoleucyl-Arginine [extracellular] -> H+ [cytosol] + Threonyl-Isoleucyl-Arginine [cytosol]
   Genes: SLC15A1 or SLC15A2 Closed in the default model.

3090. Transport of ThrMetArg, Extracellular
   H+ [extracellular] + Threonyl-Methionyl-Arginine [extracellular] -> H+ [cytosol] + Threonyl-Methionyl-Arginine [cytosol]
   Genes: SLC15A1 or SLC15A2 Closed in the default model.

3091. Transport of ThrPheArg, Extracellular
   H+ [extracellular] + Threonyl-Phenylalanyl-Arginine [extracellular] -> H+ [cytosol] + Threonyl-Phenylalanyl-Arginine [cytosol]
   Genes: SLC15A1 or SLC15A2 Closed in the default model.

3092. Transport of ThrSerArg, Extracellular
   H+ [extracellular] + Threonyl-Seryl-Arginine [extracellular] -> H+ [cytosol] + Threonyl-Seryl-Arginine [cytosol]
   Genes: SLC15A1 or SLC15A2 Closed in the default model.

3093. Transport of ThrThrArg, Extracellular
   H+ [extracellular] + Threonyl-Threonyl-Arginine [extracellular] -> H+ [cytosol] + Threonyl-Threonyl-Arginine [cytosol]
   Genes: SLC15A1 or SLC15A2 Closed in the default model.

3094. Transport of ThrtyrMet, Extracellular
   H+ [extracellular] + Threonyl-Tyrosyl-Methionine [extracellular] -> H+ [cytosol] + Threonyl-Tyrosyl-Methionine [cytosol]
   Genes: SLC15A1 or SLC15A2 Closed in the default model.

3095. Transport of TrpAlaPro, Extracellular
   H+ [extracellular] + Tryptophanyl-Alanyl-Proline [extracellular] -> H+ [cytosol] + Tryptophanyl-Alanyl-Proline [cytosol]
   Genes: SLC15A1 or SLC15A2 Closed in the default model.

3096. Transport of TrpArgAla, Extracellular
   H+ [extracellular] + Tryptophanyl-Arginyl-Alanine [extracellular] -> H+ [cytosol] + Tryptophanyl-Arginyl-Alanine [cytosol]
   Genes: SLC15A1 or SLC15A2 Closed in the default model.

3097. Transport of TrpAspAsp, Extracellular
   H+ [extracellular] + Tryptophanyl-Aspartyl-Aspartate [extracellular] -> H+ [cytosol] + Tryptophanyl-Aspartyl-Aspartate [cytosol]
   Genes: SLC15A1 or SLC15A2 Closed in the default model.

3098. Transport of TrpGlnGln, Extracellular
   H+ [extracellular] + Tryptophanyl-Glutaminyl-Glutamine [extracellular] -> H+ [cytosol] + Tryptophanyl-Glutaminyl-Glutamine [cytosol]
   Genes: SLC15A1 or SLC15A2 Closed in the default model.

3099. Transport of TrpGluGly, Extracellular
   H+ [extracellular] + Tryptophanyl-Glutamyl-Glycine [extracellular] -> H+ [cytosol] + Tryptophanyl-Glutamyl-Glycine [cytosol]
   Genes: SLC15A1 or SLC15A2 Closed in the default model.

3100. Transport of TrpGluLeu, Extracellular
   H+ [extracellular] + Tryptophanyl-Glutamyl-Leucine [extracellular] -> H+ [cytosol] + Tryptophanyl-Glutamyl-Leucine [cytosol]
   Genes: SLC15A1 or SLC15A2 Closed in the default model.

3101. Transport of TrpGluPro, Extracellular
   H+ [extracellular] + Tryptophanyl-Glutamyl-Proline [extracellular] -> H+ [cytosol] + Tryptophanyl-Glutamyl-Proline [cytosol]
   Genes: SLC15A1 or SLC15A2 Closed in the default model.

3102. Transport of TrpGlutyr, Extracellular
   H+ [extracellular] + Tryptophanyl-Glutamyl-Tyrosine [extracellular] -> H+ [cytosol] + Tryptophanyl-Glutamyl-Tyrosine [cytosol]
   Genes: SLC15A1 or SLC15A2 Closed in the default model.

3103. Transport of TrpGlyLeu, Extracellular
   H+ [extracellular] + Tryptophanyl-Glycyl-Leucine [extracellular] -> H+ [cytosol] + Tryptophanyl-Glycyl-Leucine [cytosol]
   Genes: SLC15A1 or SLC15A2 Closed in the default model.

3104. Transport of TrpGlyPhe, Extracellular
   H+ [extracellular] + Tryptophanyl-Glycyl-Phenylalanine [extracellular] -> H+ [cytosol] + Tryptophanyl-Glycyl-Phenylalanine [cytosol]
   Genes: SLC15A1 or SLC15A2 Closed in the default model.

3105. Transport of TrpGlyVal, Extracellular
   H+ [extracellular] + Tryptophanyl-Glycyl-Valine [extracellular] -> H+ [cytosol] + Tryptophanyl-Glycyl-Valine [cytosol]
   Genes: SLC15A1 or SLC15A2 Closed in the default model.

3106. Transport of TrpHisMet, Extracellular
   H+ [extracellular] + Tryptophanyl-Histidyl-Methionine [extracellular] -> H+ [cytosol] + Tryptophanyl-Histidyl-Methionine [cytosol]
   Genes: SLC15A1 or SLC15A2 Closed in the default model.

3107. Transport of TrpIleLys, Extracellular
   H+ [extracellular] + Tryptophanyl-Isoleucyl-Lysine [extracellular] -> H+ [cytosol] + Tryptophanyl-Isoleucyl-Lysine [cytosol]
   Genes: SLC15A1 or SLC15A2 Closed in the default model.

3108. Transport of TrpIleTrp, Extracellular
   H+ [extracellular] + Tryptophanyl-Isoleucyl-Tryptophan [extracellular] -> H+ [cytosol] + Tryptophanyl-Isoleucyl-Tryptophan [cytosol]
   Genes: SLC15A1 or SLC15A2 Closed in the default model.

3109. Transport of TrpLeuVal, Extracellular
   H+ [extracellular] + Tryptophanyl-Leucyl-Valine [extracellular] -> H+ [cytosol] + Tryptophanyl-Leucyl-Valine [cytosol]
   Genes: SLC15A1 or SLC15A2 Closed in the default model.

3110. Transport of TrpLys, Extracellular
   H+ [extracellular] + Tryptophanyl-Lysine [extracellular] -> H+ [cytosol] + Tryptophanyl-Lysine [cytosol]
   Genes: SLC15A1 or SLC15A2 Closed in the default model.

3111. Transport of TrpMetArg, Extracellular
   H+ [extracellular] + Tryptophanyl-Methionyl-Arginine [extracellular] -> H+ [cytosol] + Tryptophanyl-Methionyl-Arginine [cytosol]
   Genes: SLC15A1 or SLC15A2 Closed in the default model.

3112. Transport of TrpMetVal, Extracellular
   H+ [extracellular] + Tryptophanyl-Methionyl-Valine [extracellular] -> H+ [cytosol] + Tryptophanyl-Methionyl-Valine [cytosol]
   Genes: SLC15A1 or SLC15A2 Closed in the default model.

3113. Transport of TrpPhe, Extracellular
   H+ [extracellular] + Tryptophanyl-Phenylalanine [extracellular] -> H+ [cytosol] + Tryptophanyl-Phenylalanine [cytosol]
   Genes: SLC15A1 or SLC15A2 Closed in the default model.

3114. Transport of TrpProGly, Extracellular
   H+ [extracellular] + Tryptophanyl-Prolyl-Glycine [extracellular] -> H+ [cytosol] + Tryptophanyl-Prolyl-Glycine [cytosol]
   Genes: SLC15A1 or SLC15A2 Closed in the default model.

3115. Transport of TrpProLeu, Extracellular
   H+ [extracellular] + Tryptophanyl-Prolyl-Leucine [extracellular] -> H+ [cytosol] + Tryptophanyl-Prolyl-Leucine [cytosol]
   Genes: SLC15A1 or SLC15A2 Closed in the default model.

3116. Transport of TrpProVal, Extracellular
   H+ [extracellular] + Tryptophanyl-Prolyl-Valine [extracellular] -> H+ [cytosol] + Tryptophanyl-Prolyl-Valine [cytosol]
   Genes: SLC15A1 or SLC15A2 Closed in the default model.

3117. Transport of TrpSertyr, Extracellular
   H+ [extracellular] + Tryptophanyl-Seryl-Tyrosine [extracellular] -> H+ [cytosol] + Tryptophanyl-Seryl-Tyrosine [cytosol]
   Genes: SLC15A1 or SLC15A2 Closed in the default model.

3118. Transport of TrpThrGlu, Extracellular
   H+ [extracellular] + Tryptophanyl-Threonyl-Glutamate [extracellular] -> H+ [cytosol] + Tryptophanyl-Threonyl-Glutamate [cytosol]
   Genes: SLC15A1 or SLC15A2 Closed in the default model.

3119. Transport of TrpThrIle, Extracellular
   H+ [extracellular] + Tryptophanyl-Threonyl-Isoleucine [extracellular] -> H+ [cytosol] + Tryptophanyl-Threonyl-Isoleucine [cytosol]
   Genes: SLC15A1 or SLC15A2 Closed in the default model.

3120. Transport of TrpThrtyr, Extracellular
   H+ [extracellular] + Tryptophanyl-Threonyl-Tyrosine [extracellular] -> H+ [cytosol] + Tryptophanyl-Threonyl-Tyrosine [cytosol]
   Genes: SLC15A1 or SLC15A2 Closed in the default model.

3121. Transport of TrptyrGln, Extracellular
   H+ [extracellular] + Tryptophanyl-Tyrosyl-Glutamine [extracellular] -> H+ [cytosol] + Tryptophanyl-Tyrosyl-Glutamine [cytosol]
   Genes: SLC15A1 or SLC15A2 Closed in the default model.

3122. Transport of Trptyrtyr, Extracellular
   H+ [extracellular] + Tryptophanyl-Tyrosyl-Tyrosine [extracellular] -> H+ [cytosol] + Tryptophanyl-Tyrosyl-Tyrosine [cytosol]
   Genes: SLC15A1 or SLC15A2 Closed in the default model.

3123. Transport of TrpValAsp, Extracellular
   H+ [extracellular] + Tryptophanyl-Valyl-Aspartate [extracellular] -> H+ [cytosol] + Tryptophanyl-Valyl-Aspartate [cytosol]
   Genes: SLC15A1 or SLC15A2 Closed in the default model.

3124. Transport of TyrAla, Extracellular
   H+ [extracellular] + Tyrosyl-Alanine [extracellular] -> H+ [cytosol] + Tyrosyl-Alanine [cytosol]
   Genes: SLC15A1 or SLC15A2 Closed in the default model.

3125. Transport of TyrAlaPhe, Extracellular
   H+ [extracellular] + Tyrosyl-Alaninyl-Phenylalanine [extracellular] -> H+ [cytosol] + Tyrosyl-Alaninyl-Phenylalanine [cytosol]
   Genes: SLC15A1 or SLC15A2 Closed in the default model.

3126. Transport of TyrArgGlu, Extracellular
   H+ [extracellular] + Tyrosyl-Arginyl-Glutamate [extracellular] -> H+ [cytosol] + Tyrosyl-Arginyl-Glutamate [cytosol]
   Genes: SLC15A1 or SLC15A2 Closed in the default model.

3127. Transport of TyrArgSer, Extracellular
   H+ [extracellular] + Tyrosyl-Arginyl-Serine [extracellular] -> H+ [cytosol] + Tyrosyl-Arginyl-Serine [cytosol]
   Genes: SLC15A1 or SLC15A2 Closed in the default model.

3128. Transport of TyrAspArg, Extracellular
   H+ [extracellular] + Tyrosyl-Aspartyl-Arginine [extracellular] -> H+ [cytosol] + Tyrosyl-Aspartyl-Arginine [cytosol]
   Genes: SLC15A1 or SLC15A2 Closed in the default model.

3129. Transport of TyrCysGly, Extracellular
   H+ [extracellular] + Tyrosyl-Cysteinyl-Glycine [extracellular] -> H+ [cytosol] + Tyrosyl-Cysteinyl-Glycine [cytosol]
   Genes: SLC15A1 or SLC15A2 Closed in the default model.

3130. Transport of TyrCysThr, Extracellular
   H+ [extracellular] + Tyrosyl-Cysteinyl-Threonine [extracellular] -> H+ [cytosol] + Tyrosyl-Cysteinyl-Threonine [cytosol]
   Genes: SLC15A1 or SLC15A2 Closed in the default model.

3131. Transport of TyrGlu, Extracellular
   H+ [extracellular] + Tyrosyl-Glutamate [extracellular] -> H+ [cytosol] + Tyrosyl-Glutamate [cytosol]
   Genes: SLC15A1 or SLC15A2 Closed in the default model.

3132. Transport of TyrLeuArg, Extracellular
   H+ [extracellular] + Tyrosyl-Leucyl-Arginine [extracellular] -> H+ [cytosol] + Tyrosyl-Leucyl-Arginine [cytosol]
   Genes: SLC15A1 or SLC15A2 Closed in the default model.

3133. Transport of TyrPhetyr, Extracellular
   H+ [extracellular] + Tyrosyl-Phenylalanyl-Tyrosine [extracellular] -> H+ [cytosol] + Tyrosyl-Phenylalanyl-Tyrosine [cytosol]
   Genes: SLC15A1 or SLC15A2 Closed in the default model.

3134. Transport of TyrThr, Extracellular
   H+ [extracellular] + Tyrosyl-Threonine [extracellular] -> H+ [cytosol] + Tyrosyl-Threonine [cytosol]
   Genes: SLC15A1 or SLC15A2 Closed in the default model.

3135. Transport of TyrTrpPhe, Extracellular
   H+ [extracellular] + Tyrosyl-Tryptophanyl-Phenylalanine [extracellular] -> H+ [cytosol] + Tyrosyl-Tryptophanyl-Phenylalanine [cytosol]
   Genes: SLC15A1 or SLC15A2 Closed in the default model.

3136. Transport of Tyrtyr, Extracellular
   H+ [extracellular] + Tyrosyl-Tyrosine [extracellular] -> H+ [cytosol] + Tyrosyl-Tyrosine [cytosol]
   Genes: SLC15A1 or SLC15A2 Closed in the default model.

3137. Transport of TyrValMet, Extracellular
   H+ [extracellular] + Tyrosyl-Valyl-Methionine [extracellular] -> H+ [cytosol] + Tyrosyl-Valyl-Methionine [cytosol]
   Genes: SLC15A1 or SLC15A2 Closed in the default model.

3138. Transport of ValArgGly, Extracellular
   H+ [extracellular] + Valyl-Arginyl-Glycine [extracellular] -> H+ [cytosol] + Valyl-Arginyl-Glycine [cytosol]
   Genes: SLC15A1 or SLC15A2 Closed in the default model.

3139. Transport of ValHisAsn, Extracellular
   H+ [extracellular] + Valyl-Histidyl-Asparagine [extracellular] -> H+ [cytosol] + Valyl-Histidyl-Asparagine [cytosol]
   Genes: SLC15A1 or SLC15A2 Closed in the default model.

3140. Transport of ValLeuPhe, Extracellular
   H+ [extracellular] + Valyl-Leucyl-Phenylalanine [extracellular] -> H+ [cytosol] + Valyl-Leucyl-Phenylalanine [cytosol]
   Genes: SLC15A1 or SLC15A2 Closed in the default model.

3141. Transport of ValLystyr, Extracellular
   H+ [extracellular] + Valyl-Lysyl-Tyrosine [extracellular] -> H+ [cytosol] + Valyl-Lysyl-Tyrosine [cytosol]
   Genes: SLC15A1 or SLC15A2 Closed in the default model.

3142. Transport of ValPheArg, Extracellular
   H+ [extracellular] + Valyl-Phenylalanyl-Arginine [extracellular] -> H+ [cytosol] + Valyl-Phenylalanyl-Arginine [cytosol]
   Genes: SLC15A1 or SLC15A2 Closed in the default model.

3143. Transport of ValProTrp, Extracellular
   H+ [extracellular] + Valyl-Prolyl-Tryptophan [extracellular] -> H+ [cytosol] + Valyl-Prolyl-Tryptophan [cytosol]
   Genes: SLC15A1 or SLC15A2 Closed in the default model.

3144. Transport of ValSerArg, Extracellular
   H+ [extracellular] + Valyl-Seryl-Arginine [extracellular] -> H+ [cytosol] + Valyl-Seryl-Arginine [cytosol]
   Genes: SLC15A1 or SLC15A2 Closed in the default model.

3145. Transport of ValTrpPhe, Extracellular
   H+ [extracellular] + Valyl-Tryptophanyl-Phenylalanine [extracellular] -> H+ [cytosol] + Valyl-Tryptophanyl-Phenylalanine [cytosol]
   Genes: SLC15A1 or SLC15A2 Closed in the default model.

3146. Transport of ValTrpVal, Extracellular
   H+ [extracellular] + Valyl-Tryptophanyl-Valine [extracellular] -> H+ [cytosol] + Valyl-Tryptophanyl-Valine [cytosol]
   Genes: SLC15A1 or SLC15A2 Closed in the default model.

3147. Transport of ValVal, Extracellular
   H+ [extracellular] + Valyl-Valine [extracellular] -> H+ [cytosol] + Valyl-Valine [cytosol]
   Genes: SLC15A1 or SLC15A2 Closed in the default model.

3148. Transport of TrpGlyAsp, Extracellular
   H+ [extracellular] + Tryptophanyl-Glycyl-Aspartate [extracellular] -> H+ [cytosol] + Tryptophanyl-Glycyl-Aspartate [cytosol]
   Genes: SLC15A1 or SLC15A2 Closed in the default model.

3149. Transport of 1-Gamma-Linolenoyl-Cholesterol, Cholesterol-Ester (18:3, Delta 6, 9, 12)
   1-Gamma-Linolenoyl-Cholesterol, Cholesterol-Ester (18:3, Delta 6, 9, 12) [extracellular] -> 1-Gamma-Linolenoyl-Cholesterol, Cholesterol-Ester (18:3, Delta 6, 9, 12) [cytosol] Closed in the default model.

3150. Intracellular Transport of 1-Gamma-Linolenoyl-Cholesterol, Cholesterol-Ester (18:3, Delta 6, 9, 12)
   1-Gamma-Linolenoyl-Cholesterol, Cholesterol-Ester (18:3, Delta 6, 9, 12) [cytosol] -> 1-Gamma-Linolenoyl-Cholesterol, Cholesterol-Ester (18:3, Delta 6, 9, 12) [lysosome] Closed in the default model.

3151. Transport of 1-Gamma-Linolenoyl-Cholesterol, Cholesterol-Ester (18:2, Delta 9, 12)
   1-Linoleoyl-Cholesterol, Cholesterol-Ester (18:2, Delta 9, 12) [extracellular] -> 1-Linoleoyl-Cholesterol, Cholesterol-Ester (18:2, Delta 9, 12) [cytosol] Closed in the default model.

3152. Intracellular Transport of 1-Linoleoyl-Cholesterol, Cholesterol-Ester (18:2, Delta 9, 12)
   1-Linoleoyl-Cholesterol, Cholesterol-Ester (18:2, Delta 9, 12) [cytosol] -> 1-Linoleoyl-Cholesterol, Cholesterol-Ester (18:2, Delta 9, 12) [lysosome] Closed in the default model.

3153. Transport of 1-Vaccenoyl-Cholesterol, Cholesterol-Ester (18:1, Delta 11)
   1-Vaccenoyl-Cholesterol, Cholesterol-Ester (18:1, Delta 11) [extracellular] -> 1-Vaccenoyl-Cholesterol, Cholesterol-Ester (18:1, Delta 11) [cytosol] Closed in the default model.

3154. Intracellular Transport of 1-Vaccenoyl-Cholesterol, Cholesterol-Ester (18:1, Delta 11)
   1-Vaccenoyl-Cholesterol, Cholesterol-Ester (18:1, Delta 11) [cytosol] -> 1-Vaccenoyl-Cholesterol, Cholesterol-Ester (18:1, Delta 11) [lysosome] Closed in the default model.

3155. Transport of 1-Timnodnoyl-Cholesterol, Cholesterol-Ester (20:5, Delta 5, 8, 11, 14, 17)
   1-Timnodnoyl-Cholesterol, Cholesterol-Ester (20:5, Delta 5,8,11,14,17) [extracellular] -> 1-Timnodnoyl-Cholesterol, Cholesterol-Ester (20:5, Delta 5,8,11,14,17) [cytosol] Closed in the default model.

3156. Intracellular Transport of 1-Timnodnoyl-Cholesterol, Cholesterol-Ester (20:5, Delta 5, 8, 11, 14, 17)
   1-Timnodnoyl-Cholesterol, Cholesterol-Ester (20:5, Delta 5,8,11,14,17) [cytosol] -> 1-Timnodnoyl-Cholesterol, Cholesterol-Ester (20:5, Delta 5,8,11,14,17) [lysosome] Closed in the default model.

3157. Transport of Cholesteryl Arachidonate, Cholesterol-Ester (20:4, Delta 5, 8, 11, 14)
   Cholesteryl Arachidonate, Cholesterol-Ester (20:4, Delta 5,8,11,14) [extracellular] -> Cholesteryl Arachidonate, Cholesterol-Ester (20:4, Delta 5,8,11,14) [cytosol] Closed in the default model.

3158. Intracellular Transport of Cholesteryl Arachidonate, Cholesterol-Ester (20:4, Delta 5, 8, 11, 14)
   Cholesteryl Arachidonate, Cholesterol-Ester (20:4, Delta 5,8,11,14) [cytosol] -> Cholesteryl Arachidonate, Cholesterol-Ester (20:4, Delta 5,8,11,14) [lysosome] Closed in the default model.

3159. Transport of Cholesteryl Docosahexanoate, Cholesterol-Ester (22:6, Delta 4, 7, 10, 13, 16, 19)
   Cholesteryl Docosahexanoate, Cholesterol-Ester (22:6, Delta 4,7,10,13,16,19) [extracellular] -> Cholesteryl Docosahexanoate, Cholesterol-Ester (22:6, Delta 4,7,10,13,16,19) [cytosol] Closed in the default model.

3160. Intracellular Transport of Cholesteryl Docosahexanoate, Cholesterol-Ester (22:6, Delta 4, 7, 10, 13, 16, 19)
   Cholesteryl Docosahexanoate, Cholesterol-Ester (22:6, Delta 4,7,10,13,16,19) [cytosol] -> Cholesteryl Docosahexanoate, Cholesterol-Ester (22:6, Delta 4,7,10,13,16,19) [lysosome] Closed in the default model.

3161. Transport of 3-Hydroxy Butyryl Carnitine
   3-Hydroxy Butyryl Carnitine [extracellular] <-> 3-Hydroxy Butyryl Carnitine [cytosol]

3162. Transport of 3-Hydroxydodecanoylcarnitine
   3-Hydroxydodecanoylcarnitine [extracellular] <-> 3-Hydroxydodecanoylcarnitine [cytosol]

3163. Transport of 3-Hydroxydecanoylcarnitine
   3-Hydroxydecanoylcarnitine [extracellular] <-> 3-Hydroxydecanoylcarnitine [cytosol]

3164. Transport of 3-Hydroxyhexadecenoylcarnitine
   3-Hydroxyhexadecenoylcarnitine [extracellular] <-> 3-Hydroxyhexadecenoylcarnitine [cytosol]

3165. Transport of 3-Hydroxyhexadecanoylcarnitine
   3-Hydroxyhexadecanoylcarnitine [extracellular] <-> 3-Hydroxyhexadecanoylcarnitine [cytosol]

3166. Transport of 3-Hydroxy-Isovaleryl Carnitine
   3-Hydroxy-Isovaleryl Carnitine [extracellular] <-> 3-Hydroxy-Isovaleryl Carnitine [cytosol]

3167. Transport of 3-Hydroxyoctadecadienoylcarnitine
   3-Hydroxyoctadecadienoylcarnitine [extracellular] <-> 3-Hydroxyoctadecadienoylcarnitine [cytosol]

3168. Transport of 3-Hydroxyoctadecanoyl Carnitine
   3-Hydroxyoctadecanoyl Carnitine [extracellular] <-> 3-Hydroxyoctadecanoyl Carnitine [cytosol]

3169. Transport of 3-Hydroxy-Octadecenoyl Carnitine
   3-Hydroxy-Octadecenoyl Carnitine [extracellular] -> 3-Hydroxy-Octadecenoyl Carnitine [cytosol] Closed in the default model.

3170. Transport of 3-Hydroxy-Tetradecanoyl Carnitine
   3-Hydroxy-Tetradecanoyl Carnitine [extracellular] <-> 3-Hydroxy-Tetradecanoyl Carnitine [cytosol]

3171. Transport of 3-Hydroxy Tetradecenoyl-7-Carnitine
   3-Hydroxy Tetradecenoyl-7-Carnitine [extracellular] <-> 3-Hydroxy Tetradecenoyl-7-Carnitine [cytosol]

3172. Transport of 3-Hydroxy Trans7, 10-Hexadecadienoyl Carnitine
   3-Hydroxy Trans7,10-Hexadecadienoyl Carnitine [extracellular] <-> 3-Hydroxy Trans7,10-Hexadecadienoyl Carnitine [cytosol]

3173. Transport of 3-Hydroxy Trans5, 8Tetradecadienoyl Carnitine
   3-Hydroxy Trans5,8Tetradecadienoyl Carnitine [extracellular] <-> 3-Hydroxy Trans5,8Tetradecadienoyl Carnitine [cytosol]

3174. Transport of Decenoyl Carnitine
   Decenoyl Carnitine [extracellular] -> Decenoyl Carnitine [cytosol] Closed in the default model.

3175. Transport of Decanoyl Carnitine
   Decanoyl Carnitine [extracellular] <-> Decanoyl Carnitine [cytosol]

3176. Transport of Sebacoyl Carnitine
   Sebacoyl Carnitine [extracellular] <-> Sebacoyl Carnitine [cytosol]

3177. Transport of Dodecanedioyl Carnitine
   Dodecanedioyl Carnitine [extracellular] <-> Dodecanedioyl Carnitine [cytosol]

3178. Transport of Hexadecanedioic Acid Mono-L-Carnitine Ester
   Hexadecanedioic Acid Mono-L-Carnitine Ester [extracellular] <-> Hexadecanedioic Acid Mono-L-Carnitine Ester [cytosol]

3179. Transport of Malonyl Carnitine
   Malonyl Carnitine [extracellular] -> Malonyl Carnitine [cytosol] Closed in the default model.

3180. Transport of Succinyl Carnitine
   Succinyl Carnitine [extracellular] -> Succinyl Carnitine [cytosol] Closed in the default model.

3181. Transport of Tiglyl Carnitine
   Tiglyl Carnitine [extracellular] <-> Tiglyl Carnitine [cytosol]

3182. Transport of Glutaryl Carnitine
   Glutaryl Carnitine [extracellular] <-> Glutaryl Carnitine [cytosol]

3183. Transport of Adipoyl Carnitine
   Adipoyl Carnitine [extracellular] <-> Adipoyl Carnitine [cytosol]

3184. Transport of Octenoyl Carnitine
   Octenoyl Carnitine [extracellular] -> Octenoyl Carnitine [cytosol] Closed in the default model.

3185. Transport of Octanoyl Carnitine
   L-octanoylcarnitine [extracellular] <-> L-octanoylcarnitine [cytosol]

3186. Transport of Suberyl Carnitine
   Suberyl Carnitine [extracellular] <-> Suberyl Carnitine [cytosol]

3187. Transport of Lauroyl Carnitine
   Lauroyl Carnitine [extracellular] -> Lauroyl Carnitine [cytosol] Closed in the default model.